Riboflavin metabolism in Cutibacterium namnetense
Subsystem of 1574624.5 (emmamglass/ProbioticsAndWomensHealth), a genome-scale metabolic model of Cutibacterium namnetense. It holds 10 reactions and 12 genes.
The model file names no subsystems; reactions are grouped by the subsystem or pathway that their identifiers have in BiGG, VMH, KEGG or MetaCyc, so a group may be only a fragment of its pathway.
Identifiers like blut:EW640_12770 are KEGG genes, often of other species, which seem to stand in for this genome's matching genes.

1. 5-amino-6-(5-phosphoribitylamino)uracil phosphatase (rxn31834_c), EC 3.1.3.-, 3.1.3.104
   5-Amino-6--5-phosphoribitylaminouracil + H2O -> 4--1-D-Ribitylamino-5-aminouracil + Phosphate  (cytosol)
   Genes: blut:EW640_12770 or jeh:EJN90_01510 or bby:CY96_14800 or tdf:H9L22_12865 or tfa:BW733_06310

2. 5-amino-6-(D-ribitylamino)uracil butanedionetransferase (rxn32021_c), EC 2.5.1.78
   4--1-D-Ribitylamino-5-aminouracil + 3-4-dihydroxy-2-butanone4-phosphate -> 6-7-Dimethyl-8--1-D-ribityllumazine + 2 H2O + Phosphate + H+  (cytosol)
   Genes: pac:PPA1749

3. 6,7-Dimethyl-8-(1-D-ribityl)lumazine:6,7-dimethyl-8-(1-D-ribityl) (rxn32591_c), EC 2.5.1.9
   H+ + 2 6-7-Dimethyl-8--1-D-ribityllumazine -> Riboflavin + 4--1-D-Ribitylamino-5-aminouracil  (cytosol)
   Genes: pad:TIIST44_01575

4. ATP:riboflavin 5'-phosphotransferase (rxn32424_c), EC 2.7.1.26
   ATP + Riboflavin <-> ADP + FMN  (cytosol)
   Genes: pad:TIIST44_00355 or sbr:SY1_23010 or paw:PAZ_c00660

5. Fmn Hydrolase (rxn38689_c), EC 3.1.3.-, 3.1.3.102, 3.1.3.2
   FMN + H2O -> Riboflavin + Phosphate + H+  (cytosol)
   Genes: jeh:EJN90_01510 or paw:PAZ_c00660

6. ATP:FMN adenylyltransferase (rxn33129_c), EC 2.7.7.2
   ATP + FMN -> PPi + FAD  (cytosol)
   Genes: pad:TIIST44_00355 or sbr:SY1_23010

7. 3,4-Dihydroxy-2-butanone 4-phosphate synthase (rxn32814_c), EC 4.1.99.12
   D-Ribulose5-phosphate -> 3-4-dihydroxy-2-butanone4-phosphate + Formate + H+  (cytosol)
   Genes: pac:PPA1750

8. GTP 7,8-8,9-dihydrolase (diphosphate-forming) (rxn32287_c), EC 3.5.4.25
   3 H2O + GTP -> 2,5-Diamino-6-(5'-phosphoribosylamino)-4-pyrimidineone + PPi + Formate + 3 H+  (cytosol)
   Genes: pac:PPA1750

9. 2,5-Diamino-6-hydroxy-4-(5-phosphoribosylamino)-pyrimidine 2-aminohydrolase (rxn32932_c), EC 3.5.4.26
   H2O + H+ + 2,5-Diamino-6-(5'-phosphoribosylamino)-4-pyrimidineone -> 5-Amino-6--5-phosphoribosylaminouracil + NH3  (cytosol)
   Genes: pav:TIA2EST22_08605

10. 5-Amino-6-(5-Phosphoribitylamino)Uracil:Nadp+ 1'-Oxidoreductase (rxn33143_c), EC 1.1.1.193
   NADP + 5-Amino-6--5-phosphoribitylaminouracil <-> NADPH + H+ + 5-Amino-6--5-phosphoribosylaminouracil  (cytosol)
   Genes: pav:TIA2EST22_08605